Aminobenzoate degradation in an organism or community that the file does not name
Subsystem of 1496.5985.PATRIC.KEGGprot.bhi (csbl/cdifficile_diet_interactions), a genome-scale metabolic model of an organism or community that the file does not name. It holds 4 reactions and 7 genes.
The model file names no subsystems; reactions are grouped by the subsystem or pathway that their identifiers have in BiGG, VMH, KEGG or MetaCyc, so a group may be only a fragment of its pathway.
Gene identifiers with a prefix, such as fbt:D770_25305, appear to be sequence matches in KEGG and can belong to other species.

reaction | equation | compartment | EC | gene rule | PMID
rxn03869_c: Acylamide aminohydrolase | Benzamide + H2O => NH3 + Benzoate | cytosol | 3.5.1.4 | fbt:D770_25305 or lagg:B0E33_10030 | -
rxn03870_c: Nitrile aminohydrolase | Cyanobenzene + 2 H2O <=> NH3 + Benzoate | cytosol | 3.5.5.1 | lrs:PX52LOC_04805 or cdf:CD630_28420 | -
rxn00921_c: 4-Hydroxybenzoate Carboxy-Lyase (Phenol-Forming) | 4-Hydroxybenzoate + H+ => Phenol + CO2 | cytosol | 4.1.1.61 | din:Selin_2041 | -
rxn07623_c: 3-hydroxy-5-oxohexanoyl-CoA:acetate CoA-transferase | 3-Hydroxy-5-oxohexanoate + Acetyl-CoA <=> 3-Hydroxy-5-oxohexanoyl-CoA + Acetate | cytosol | 2.8.3.-, 2.8.3.8 | cdc:CD196_2518 or cdf:CD630_26780 | -

Genes: fbt:D770_25305, lagg:B0E33_10030, din:Selin_2041, lrs:PX52LOC_04805, cdf:CD630_28420, cdc:CD196_2518, cdf:CD630_26780